One subsystem of Arnold2014 (HAHerrmann/FluxSamplingComparison), a genome-scale metabolic model of Arabidopsis thaliana: 3 reactions and 7 genes.

- ATP + Glutamate + Ammonia => ADP + H+, proton + Orthophosphate + Glutamine in the cytosol. Gln synthetase (EC 6.3.1.2), encoded by 8*(GSR 1 or GLN1.3 or GLN1;4 or GSR2).
- ATP + Ammonia + Glutamate => H+, proton + ADP + Orthophosphate + Glutamine in the chloroplast. Gln synthetase (EC 6.3.1.2), encoded by 8*(GLN1.3 or GLN1;5 or GS2).
- ATP + Ammonia + Glutamate => H+, proton + ADP + Orthophosphate + Glutamine in the mitochondrion. Gln synthetase (EC 6.3.1.2), encoded by 8*(GS2).

Subsystem: glutamine synthesis